# Phospholipase DDHD2 (gene DDHD2, UniProt O94830, HMDBP10946, locus 8p11.23); also called DDHD domain-containing protein 2, SAM, WWE and DDHD domain-containing protein 1 (part 5 of 11)

Organism: Homo sapiens

## Associated metabolites
PA(20:4(5Z,7E,11Z,14Z)-OH(9)/10:0); PA(20:4(5Z,7E,11Z,14Z)-OH(9)/12:0); PA(20:4(5Z,7E,11Z,14Z)-OH(9)/13:0); PA(20:4(5Z,7E,11Z,14Z)-OH(9)/14:0); PA(20:4(5Z,7E,11Z,14Z)-OH(9)/14:1(9Z)); PA(20:4(5Z,7E,11Z,14Z)-OH(9)/15:0); PA(20:4(5Z,7E,11Z,14Z)-OH(9)/16:0); PA(20:4(5Z,7E,11Z,14Z)-OH(9)/16:1(9Z)); PA(20:4(5Z,7E,11Z,14Z)-OH(9)/17:0); PA(20:4(5Z,7E,11Z,14Z)-OH(9)/18:0); PA(20:4(5Z,7E,11Z,14Z)-OH(9)/18:1(11Z)); PA(20:4(5Z,7E,11Z,14Z)-OH(9)/18:1(9Z)); PA(20:4(5Z,7E,11Z,14Z)-OH(9)/18:2(9Z,11Z)); PA(20:4(5Z,7E,11Z,14Z)-OH(9)/18:2(9Z,12Z)); PA(20:4(5Z,7E,11Z,14Z)-OH(9)/18:3(6Z,9Z,12Z)); PA(20:4(5Z,7E,11Z,14Z)-OH(9)/18:3(9Z,12Z,15Z)); PA(20:4(5Z,7E,11Z,14Z)-OH(9)/18:4(6Z,9Z,12Z,15Z)); PA(20:4(5Z,7E,11Z,14Z)-OH(9)/19:0); PA(20:4(5Z,7E,11Z,14Z)-OH(9)/19:2(10Z,13Z)); PA(20:4(5Z,7E,11Z,14Z)-OH(9)/20:0); PA(20:4(5Z,7E,11Z,14Z)-OH(9)/20:1(11Z)); PA(20:4(5Z,7E,11Z,14Z)-OH(9)/20:2(11Z,14Z)); PA(20:4(5Z,7E,11Z,14Z)-OH(9)/20:3(5Z,8Z,11Z)); PA(20:4(5Z,7E,11Z,14Z)-OH(9)/20:3(8Z,11Z,14Z)); PA(20:4(5Z,7E,11Z,14Z)-OH(9)/20:4(5Z,8Z,11Z,14Z)); PA(20:4(5Z,7E,11Z,14Z)-OH(9)/20:4(8Z,11Z,14Z,17Z)); PA(20:4(5Z,7E,11Z,14Z)-OH(9)/20:5(5Z,8Z,11Z,14Z,17Z)); PA(20:4(5Z,7E,11Z,14Z)-OH(9)/21:0); PA(20:4(5Z,7E,11Z,14Z)-OH(9)/22:0); PA(20:4(5Z,7E,11Z,14Z)-OH(9)/22:1(13Z)); PA(20:4(5Z,7E,11Z,14Z)-OH(9)/22:2(13Z,16Z)); PA(20:4(5Z,7E,11Z,14Z)-OH(9)/22:4(7Z,10Z,13Z,16Z)); PA(20:4(5Z,7E,11Z,14Z)-OH(9)/22:5(4Z,7Z,10Z,13Z,16Z)); PA(20:4(5Z,7E,11Z,14Z)-OH(9)/22:5(7Z,10Z,13Z,16Z,19Z)); PA(20:4(5Z,7E,11Z,14Z)-OH(9)/22:6(4Z,7Z,10Z,13Z,16Z,19Z)); PA(20:4(5Z,7E,11Z,14Z)-OH(9)/24:0); PA(20:4(5Z,7E,11Z,14Z)-OH(9)/24:1(15Z)); PA(20:4(5Z,7E,11Z,14Z)-OH(9)/2:0); PA(20:4(5Z,7E,11Z,14Z)-OH(9)/8:0); PA(20:4(5Z,7E,11Z,14Z)-OH(9)/a-13:0); PA(20:4(5Z,7E,11Z,14Z)-OH(9)/a-15:0); PA(20:4(5Z,7E,11Z,14Z)-OH(9)/a-17:0); PA(20:4(5Z,7E,11Z,14Z)-OH(9)/a-21:0); PA(20:4(5Z,7E,11Z,14Z)-OH(9)/a-25:0); PA(20:4(5Z,7E,11Z,14Z)-OH(9)/i-12:0); PA(20:4(5Z,7E,11Z,14Z)-OH(9)/i-13:0); PA(20:4(5Z,7E,11Z,14Z)-OH(9)/i-14:0); PA(20:4(5Z,7E,11Z,14Z)-OH(9)/i-15:0); PA(20:4(5Z,7E,11Z,14Z)-OH(9)/i-16:0); PA(20:4(5Z,7E,11Z,14Z)-OH(9)/i-17:0); PA(20:4(5Z,7E,11Z,14Z)-OH(9)/i-18:0); PA(20:4(5Z,7E,11Z,14Z)-OH(9)/i-19:0); PA(20:4(5Z,7E,11Z,14Z)-OH(9)/i-20:0); PA(20:4(5Z,7E,11Z,14Z)-OH(9)/i-21:0); PA(20:4(5Z,7E,11Z,14Z)-OH(9)/i-22:0); PA(20:4(5Z,7E,11Z,14Z)-OH(9)/i-24:0); PA(20:4(5Z,7E,11Z,14Z)-OH(9)/P-16:0); PA(20:4(5Z,8Z,10E,14Z)-OH(12S)/10:0); PA(20:4(5Z,8Z,10E,14Z)-OH(12S)/12:0); PA(20:4(5Z,8Z,10E,14Z)-OH(12S)/13:0); PA(20:4(5Z,8Z,10E,14Z)-OH(12S)/14:0); PA(20:4(5Z,8Z,10E,14Z)-OH(12S)/14:1(9Z)); PA(20:4(5Z,8Z,10E,14Z)-OH(12S)/15:0); PA(20:4(5Z,8Z,10E,14Z)-OH(12S)/16:0); PA(20:4(5Z,8Z,10E,14Z)-OH(12S)/16:1(9Z)); PA(20:4(5Z,8Z,10E,14Z)-OH(12S)/17:0); PA(20:4(5Z,8Z,10E,14Z)-OH(12S)/18:0); PA(20:4(5Z,8Z,10E,14Z)-OH(12S)/18:1(11Z)); PA(20:4(5Z,8Z,10E,14Z)-OH(12S)/18:1(9Z)); PA(20:4(5Z,8Z,10E,14Z)-OH(12S)/18:2(9Z,11Z)); PA(20:4(5Z,8Z,10E,14Z)-OH(12S)/18:2(9Z,12Z)); PA(20:4(5Z,8Z,10E,14Z)-OH(12S)/18:3(6Z,9Z,12Z)); PA(20:4(5Z,8Z,10E,14Z)-OH(12S)/18:3(9Z,12Z,15Z)); PA(20:4(5Z,8Z,10E,14Z)-OH(12S)/18:4(6Z,9Z,12Z,15Z)); PA(20:4(5Z,8Z,10E,14Z)-OH(12S)/19:0); PA(20:4(5Z,8Z,10E,14Z)-OH(12S)/19:2(10Z,13Z)); PA(20:4(5Z,8Z,10E,14Z)-OH(12S)/20:0); PA(20:4(5Z,8Z,10E,14Z)-OH(12S)/20:1(11Z)); PA(20:4(5Z,8Z,10E,14Z)-OH(12S)/20:2(11Z,14Z)); PA(20:4(5Z,8Z,10E,14Z)-OH(12S)/20:3(5Z,8Z,11Z)); PA(20:4(5Z,8Z,10E,14Z)-OH(12S)/20:3(8Z,11Z,14Z)); PA(20:4(5Z,8Z,10E,14Z)-OH(12S)/20:4(5Z,8Z,11Z,14Z)); PA(20:4(5Z,8Z,10E,14Z)-OH(12S)/20:4(8Z,11Z,14Z,17Z)); PA(20:4(5Z,8Z,10E,14Z)-OH(12S)/20:5(5Z,8Z,11Z,14Z,17Z)); PA(20:4(5Z,8Z,10E,14Z)-OH(12S)/21:0); PA(20:4(5Z,8Z,10E,14Z)-OH(12S)/22:0); PA(20:4(5Z,8Z,10E,14Z)-OH(12S)/22:1(13Z)); PA(20:4(5Z,8Z,10E,14Z)-OH(12S)/22:2(13Z,16Z)); PA(20:4(5Z,8Z,10E,14Z)-OH(12S)/22:4(7Z,10Z,13Z,16Z)); PA(20:4(5Z,8Z,10E,14Z)-OH(12S)/22:5(4Z,7Z,10Z,13Z,16Z)); PA(20:4(5Z,8Z,10E,14Z)-OH(12S)/22:5(7Z,10Z,13Z,16Z,19Z)); PA(20:4(5Z,8Z,10E,14Z)-OH(12S)/22:6(4Z,7Z,10Z,13Z,16Z,19Z)); PA(20:4(5Z,8Z,10E,14Z)-OH(12S)/24:0); PA(20:4(5Z,8Z,10E,14Z)-OH(12S)/24:1(15Z)); PA(20:4(5Z,8Z,10E,14Z)-OH(12S)/2:0); PA(20:4(5Z,8Z,10E,14Z)-OH(12S)/8:0); PA(20:4(5Z,8Z,10E,14Z)-OH(12S)/a-13:0); PA(20:4(5Z,8Z,10E,14Z)-OH(12S)/a-15:0); PA(20:4(5Z,8Z,10E,14Z)-OH(12S)/a-17:0); PA(20:4(5Z,8Z,10E,14Z)-OH(12S)/a-21:0); PA(20:4(5Z,8Z,10E,14Z)-OH(12S)/a-25:0); PA(20:4(5Z,8Z,10E,14Z)-OH(12S)/i-12:0); PA(20:4(5Z,8Z,10E,14Z)-OH(12S)/i-13:0); PA(20:4(5Z,8Z,10E,14Z)-OH(12S)/i-14:0); PA(20:4(5Z,8Z,10E,14Z)-OH(12S)/i-15:0); PA(20:4(5Z,8Z,10E,14Z)-OH(12S)/i-16:0); PA(20:4(5Z,8Z,10E,14Z)-OH(12S)/i-17:0); PA(20:4(5Z,8Z,10E,14Z)-OH(12S)/i-18:0); PA(20:4(5Z,8Z,10E,14Z)-OH(12S)/i-19:0); PA(20:4(5Z,8Z,10E,14Z)-OH(12S)/i-20:0); PA(20:4(5Z,8Z,10E,14Z)-OH(12S)/i-21:0); PA(20:4(5Z,8Z,10E,14Z)-OH(12S)/i-22:0); PA(20:4(5Z,8Z,10E,14Z)-OH(12S)/i-24:0); PA(20:4(5Z,8Z,10E,14Z)-OH(12S)/P-16:0); PA(20:4(5Z,8Z,11Z,13E)+=O(15)/10:0); PA(20:4(5Z,8Z,11Z,13E)+=O(15)/12:0); PA(20:4(5Z,8Z,11Z,13E)+=O(15)/13:0); PA(20:4(5Z,8Z,11Z,13E)+=O(15)/14:0); PA(20:4(5Z,8Z,11Z,13E)+=O(15)/14:1(9Z)); PA(20:4(5Z,8Z,11Z,13E)+=O(15)/15:0); PA(20:4(5Z,8Z,11Z,13E)+=O(15)/16:0); PA(20:4(5Z,8Z,11Z,13E)+=O(15)/16:1(9Z)); PA(20:4(5Z,8Z,11Z,13E)+=O(15)/17:0); PA(20:4(5Z,8Z,11Z,13E)+=O(15)/18:0); PA(20:4(5Z,8Z,11Z,13E)+=O(15)/18:1(11Z)); PA(20:4(5Z,8Z,11Z,13E)+=O(15)/18:1(9Z)); PA(20:4(5Z,8Z,11Z,13E)+=O(15)/18:2(9Z,11Z)); PA(20:4(5Z,8Z,11Z,13E)+=O(15)/18:2(9Z,12Z)); PA(20:4(5Z,8Z,11Z,13E)+=O(15)/18:3(6Z,9Z,12Z)); PA(20:4(5Z,8Z,11Z,13E)+=O(15)/18:3(9Z,12Z,15Z)); PA(20:4(5Z,8Z,11Z,13E)+=O(15)/18:4(6Z,9Z,12Z,15Z)); PA(20:4(5Z,8Z,11Z,13E)+=O(15)/19:0); PA(20:4(5Z,8Z,11Z,13E)+=O(15)/19:2(10Z,13Z)); PA(20:4(5Z,8Z,11Z,13E)+=O(15)/20:0); PA(20:4(5Z,8Z,11Z,13E)+=O(15)/20:1(11Z)); PA(20:4(5Z,8Z,11Z,13E)+=O(15)/20:2(11Z,14Z)); PA(20:4(5Z,8Z,11Z,13E)+=O(15)/20:3(5Z,8Z,11Z)); PA(20:4(5Z,8Z,11Z,13E)+=O(15)/20:3(8Z,11Z,14Z)); PA(20:4(5Z,8Z,11Z,13E)+=O(15)/20:4(5Z,8Z,11Z,14Z)); PA(20:4(5Z,8Z,11Z,13E)+=O(15)/20:4(8Z,11Z,14Z,17Z)); PA(20:4(5Z,8Z,11Z,13E)+=O(15)/20:5(5Z,8Z,11Z,14Z,17Z)); PA(20:4(5Z,8Z,11Z,13E)+=O(15)/21:0); PA(20:4(5Z,8Z,11Z,13E)+=O(15)/22:0); PA(20:4(5Z,8Z,11Z,13E)+=O(15)/22:1(13Z)); PA(20:4(5Z,8Z,11Z,13E)+=O(15)/22:2(13Z,16Z)); PA(20:4(5Z,8Z,11Z,13E)+=O(15)/22:4(7Z,10Z,13Z,16Z)); PA(20:4(5Z,8Z,11Z,13E)+=O(15)/22:5(4Z,7Z,10Z,13Z,16Z)); PA(20:4(5Z,8Z,11Z,13E)+=O(15)/22:5(7Z,10Z,13Z,16Z,19Z)); PA(20:4(5Z,8Z,11Z,13E)+=O(15)/22:6(4Z,7Z,10Z,13Z,16Z,19Z)); PA(20:4(5Z,8Z,11Z,13E)+=O(15)/24:0); PA(20:4(5Z,8Z,11Z,13E)+=O(15)/24:1(15Z)); PA(20:4(5Z,8Z,11Z,13E)+=O(15)/2:0); PA(20:4(5Z,8Z,11Z,13E)+=O(15)/8:0); PA(20:4(5Z,8Z,11Z,13E)+=O(15)/a-13:0); PA(20:4(5Z,8Z,11Z,13E)+=O(15)/a-15:0); PA(20:4(5Z,8Z,11Z,13E)+=O(15)/a-17:0); PA(20:4(5Z,8Z,11Z,13E)+=O(15)/a-21:0); PA(20:4(5Z,8Z,11Z,13E)+=O(15)/a-25:0); PA(20:4(5Z,8Z,11Z,13E)+=O(15)/i-12:0); PA(20:4(5Z,8Z,11Z,13E)+=O(15)/i-13:0); PA(20:4(5Z,8Z,11Z,13E)+=O(15)/i-14:0); PA(20:4(5Z,8Z,11Z,13E)+=O(15)/i-15:0); PA(20:4(5Z,8Z,11Z,13E)+=O(15)/i-16:0); PA(20:4(5Z,8Z,11Z,13E)+=O(15)/i-17:0); PA(20:4(5Z,8Z,11Z,13E)+=O(15)/i-18:0); PA(20:4(5Z,8Z,11Z,13E)+=O(15)/i-19:0); PA(20:4(5Z,8Z,11Z,13E)+=O(15)/i-20:0); PA(20:4(5Z,8Z,11Z,13E)+=O(15)/i-21:0); PA(20:4(5Z,8Z,11Z,13E)+=O(15)/i-22:0); PA(20:4(5Z,8Z,11Z,13E)+=O(15)/i-24:0); PA(20:4(5Z,8Z,11Z,13E)+=O(15)/P-16:0); PA(20:4(5Z,8Z,11Z,13E)-OH(15S)/10:0); PA(20:4(5Z,8Z,11Z,13E)-OH(15S)/12:0); PA(20:4(5Z,8Z,11Z,13E)-OH(15S)/13:0); PA(20:4(5Z,8Z,11Z,13E)-OH(15S)/14:0); PA(20:4(5Z,8Z,11Z,13E)-OH(15S)/14:1(9Z)); PA(20:4(5Z,8Z,11Z,13E)-OH(15S)/15:0); PA(20:4(5Z,8Z,11Z,13E)-OH(15S)/16:0); PA(20:4(5Z,8Z,11Z,13E)-OH(15S)/16:1(9Z)); PA(20:4(5Z,8Z,11Z,13E)-OH(15S)/17:0); PA(20:4(5Z,8Z,11Z,13E)-OH(15S)/18:0); PA(20:4(5Z,8Z,11Z,13E)-OH(15S)/18:1(11Z)); PA(20:4(5Z,8Z,11Z,13E)-OH(15S)/18:1(9Z)); PA(20:4(5Z,8Z,11Z,13E)-OH(15S)/18:2(9Z,11Z)); PA(20:4(5Z,8Z,11Z,13E)-OH(15S)/18:2(9Z,12Z)); PA(20:4(5Z,8Z,11Z,13E)-OH(15S)/18:3(6Z,9Z,12Z)); PA(20:4(5Z,8Z,11Z,13E)-OH(15S)/18:3(9Z,12Z,15Z)); PA(20:4(5Z,8Z,11Z,13E)-OH(15S)/18:4(6Z,9Z,12Z,15Z)); PA(20:4(5Z,8Z,11Z,13E)-OH(15S)/19:0); PA(20:4(5Z,8Z,11Z,13E)-OH(15S)/19:2(10Z,13Z)); PA(20:4(5Z,8Z,11Z,13E)-OH(15S)/20:0); PA(20:4(5Z,8Z,11Z,13E)-OH(15S)/20:1(11Z)); PA(20:4(5Z,8Z,11Z,13E)-OH(15S)/20:2(11Z,14Z)); PA(20:4(5Z,8Z,11Z,13E)-OH(15S)/20:3(5Z,8Z,11Z)); PA(20:4(5Z,8Z,11Z,13E)-OH(15S)/20:3(8Z,11Z,14Z)); PA(20:4(5Z,8Z,11Z,13E)-OH(15S)/20:4(5Z,8Z,11Z,14Z)); PA(20:4(5Z,8Z,11Z,13E)-OH(15S)/20:4(8Z,11Z,14Z,17Z)); PA(20:4(5Z,8Z,11Z,13E)-OH(15S)/20:5(5Z,8Z,11Z,14Z,17Z)); PA(20:4(5Z,8Z,11Z,13E)-OH(15S)/21:0); PA(20:4(5Z,8Z,11Z,13E)-OH(15S)/22:0); PA(20:4(5Z,8Z,11Z,13E)-OH(15S)/22:1(13Z)); PA(20:4(5Z,8Z,11Z,13E)-OH(15S)/22:2(13Z,16Z)); PA(20:4(5Z,8Z,11Z,13E)-OH(15S)/22:4(7Z,10Z,13Z,16Z)); PA(20:4(5Z,8Z,11Z,13E)-OH(15S)/22:5(4Z,7Z,10Z,13Z,16Z)); PA(20:4(5Z,8Z,11Z,13E)-OH(15S)/22:5(7Z,10Z,13Z,16Z,19Z)); PA(20:4(5Z,8Z,11Z,13E)-OH(15S)/22:6(4Z,7Z,10Z,13Z,16Z,19Z)); PA(20:4(5Z,8Z,11Z,13E)-OH(15S)/24:0); PA(20:4(5Z,8Z,11Z,13E)-OH(15S)/24:1(15Z)); PA(20:4(5Z,8Z,11Z,13E)-OH(15S)/2:0); PA(20:4(5Z,8Z,11Z,13E)-OH(15S)/8:0); PA(20:4(5Z,8Z,11Z,13E)-OH(15S)/a-13:0); PA(20:4(5Z,8Z,11Z,13E)-OH(15S)/a-15:0); PA(20:4(5Z,8Z,11Z,13E)-OH(15S)/a-17:0); PA(20:4(5Z,8Z,11Z,13E)-OH(15S)/a-21:0); PA(20:4(5Z,8Z,11Z,13E)-OH(15S)/a-25:0); PA(20:4(5Z,8Z,11Z,13E)-OH(15S)/i-12:0); PA(20:4(5Z,8Z,11Z,13E)-OH(15S)/i-13:0); PA(20:4(5Z,8Z,11Z,13E)-OH(15S)/i-14:0); PA(20:4(5Z,8Z,11Z,13E)-OH(15S)/i-15:0); PA(20:4(5Z,8Z,11Z,13E)-OH(15S)/i-16:0); PA(20:4(5Z,8Z,11Z,13E)-OH(15S)/i-17:0); PA(20:4(5Z,8Z,11Z,13E)-OH(15S)/i-18:0); PA(20:4(5Z,8Z,11Z,13E)-OH(15S)/i-19:0); PA(20:4(5Z,8Z,11Z,13E)-OH(15S)/i-20:0); PA(20:4(5Z,8Z,11Z,13E)-OH(15S)/i-21:0); PA(20:4(5Z,8Z,11Z,13E)-OH(15S)/i-22:0); PA(20:4(5Z,8Z,11Z,13E)-OH(15S)/i-24:0); PA(20:4(5Z,8Z,11Z,13E)-OH(15S)/P-16:0); PA(20:4(5Z,8Z,11Z,14Z)-OH(16R)/10:0); PA(20:4(5Z,8Z,11Z,14Z)-OH(16R)/12:0); PA(20:4(5Z,8Z,11Z,14Z)-OH(16R)/13:0); PA(20:4(5Z,8Z,11Z,14Z)-OH(16R)/14:0); PA(20:4(5Z,8Z,11Z,14Z)-OH(16R)/14:1(9Z)); PA(20:4(5Z,8Z,11Z,14Z)-OH(16R)/15:0); PA(20:4(5Z,8Z,11Z,14Z)-OH(16R)/16:0); PA(20:4(5Z,8Z,11Z,14Z)-OH(16R)/16:1(9Z)); PA(20:4(5Z,8Z,11Z,14Z)-OH(16R)/17:0); PA(20:4(5Z,8Z,11Z,14Z)-OH(16R)/18:0); PA(20:4(5Z,8Z,11Z,14Z)-OH(16R)/18:1(11Z)); PA(20:4(5Z,8Z,11Z,14Z)-OH(16R)/18:1(9Z)); PA(20:4(5Z,8Z,11Z,14Z)-OH(16R)/18:2(9Z,11Z)); PA(20:4(5Z,8Z,11Z,14Z)-OH(16R)/18:2(9Z,12Z)); PA(20:4(5Z,8Z,11Z,14Z)-OH(16R)/18:3(6Z,9Z,12Z)); PA(20:4(5Z,8Z,11Z,14Z)-OH(16R)/18:3(9Z,12Z,15Z)); PA(20:4(5Z,8Z,11Z,14Z)-OH(16R)/18:4(6Z,9Z,12Z,15Z)); PA(20:4(5Z,8Z,11Z,14Z)-OH(16R)/19:0); PA(20:4(5Z,8Z,11Z,14Z)-OH(16R)/19:2(10Z,13Z)); PA(20:4(5Z,8Z,11Z,14Z)-OH(16R)/20:0); PA(20:4(5Z,8Z,11Z,14Z)-OH(16R)/20:1(11Z)); PA(20:4(5Z,8Z,11Z,14Z)-OH(16R)/20:2(11Z,14Z)); PA(20:4(5Z,8Z,11Z,14Z)-OH(16R)/20:3(5Z,8Z,11Z)); PA(20:4(5Z,8Z,11Z,14Z)-OH(16R)/20:3(8Z,11Z,14Z)); PA(20:4(5Z,8Z,11Z,14Z)-OH(16R)/20:4(5Z,8Z,11Z,14Z)); PA(20:4(5Z,8Z,11Z,14Z)-OH(16R)/20:4(8Z,11Z,14Z,17Z)); PA(20:4(5Z,8Z,11Z,14Z)-OH(16R)/20:5(5Z,8Z,11Z,14Z,17Z)); PA(20:4(5Z,8Z,11Z,14Z)-OH(16R)/21:0); PA(20:4(5Z,8Z,11Z,14Z)-OH(16R)/22:0); PA(20:4(5Z,8Z,11Z,14Z)-OH(16R)/22:1(13Z)); PA(20:4(5Z,8Z,11Z,14Z)-OH(16R)/22:2(13Z,16Z)); PA(20:4(5Z,8Z,11Z,14Z)-OH(16R)/22:4(7Z,10Z,13Z,16Z)); PA(20:4(5Z,8Z,11Z,14Z)-OH(16R)/22:5(4Z,7Z,10Z,13Z,16Z)); PA(20:4(5Z,8Z,11Z,14Z)-OH(16R)/22:5(7Z,10Z,13Z,16Z,19Z)); PA(20:4(5Z,8Z,11Z,14Z)-OH(16R)/22:6(4Z,7Z,10Z,13Z,16Z,19Z)); PA(20:4(5Z,8Z,11Z,14Z)-OH(16R)/24:0); PA(20:4(5Z,8Z,11Z,14Z)-OH(16R)/24:1(15Z)); PA(20:4(5Z,8Z,11Z,14Z)-OH(16R)/2:0); PA(20:4(5Z,8Z,11Z,14Z)-OH(16R)/8:0); PA(20:4(5Z,8Z,11Z,14Z)-OH(16R)/a-13:0); PA(20:4(5Z,8Z,11Z,14Z)-OH(16R)/a-15:0); PA(20:4(5Z,8Z,11Z,14Z)-OH(16R)/a-17:0); PA(20:4(5Z,8Z,11Z,14Z)-OH(16R)/a-21:0); PA(20:4(5Z,8Z,11Z,14Z)-OH(16R)/a-25:0); PA(20:4(5Z,8Z,11Z,14Z)-OH(16R)/i-12:0); PA(20:4(5Z,8Z,11Z,14Z)-OH(16R)/i-13:0); PA(20:4(5Z,8Z,11Z,14Z)-OH(16R)/i-14:0); PA(20:4(5Z,8Z,11Z,14Z)-OH(16R)/i-15:0); PA(20:4(5Z,8Z,11Z,14Z)-OH(16R)/i-16:0); PA(20:4(5Z,8Z,11Z,14Z)-OH(16R)/i-17:0); PA(20:4(5Z,8Z,11Z,14Z)-OH(16R)/i-18:0); PA(20:4(5Z,8Z,11Z,14Z)-OH(16R)/i-19:0); PA(20:4(5Z,8Z,11Z,14Z)-OH(16R)/i-20:0); PA(20:4(5Z,8Z,11Z,14Z)-OH(16R)/i-21:0); PA(20:4(5Z,8Z,11Z,14Z)-OH(16R)/i-22:0); PA(20:4(5Z,8Z,11Z,14Z)-OH(16R)/i-24:0); PA(20:4(5Z,8Z,11Z,14Z)-OH(16R)/P-16:0); PA(20:4(5Z,8Z,11Z,14Z)-OH(17)/10:0); PA(20:4(5Z,8Z,11Z,14Z)-OH(17)/12:0); PA(20:4(5Z,8Z,11Z,14Z)-OH(17)/13:0); PA(20:4(5Z,8Z,11Z,14Z)-OH(17)/14:0); PA(20:4(5Z,8Z,11Z,14Z)-OH(17)/14:1(9Z)); PA(20:4(5Z,8Z,11Z,14Z)-OH(17)/15:0); PA(20:4(5Z,8Z,11Z,14Z)-OH(17)/16:0); PA(20:4(5Z,8Z,11Z,14Z)-OH(17)/16:1(9Z)); PA(20:4(5Z,8Z,11Z,14Z)-OH(17)/17:0); PA(20:4(5Z,8Z,11Z,14Z)-OH(17)/18:0); PA(20:4(5Z,8Z,11Z,14Z)-OH(17)/18:1(11Z)); PA(20:4(5Z,8Z,11Z,14Z)-OH(17)/18:1(9Z)); PA(20:4(5Z,8Z,11Z,14Z)-OH(17)/18:2(9Z,11Z)); PA(20:4(5Z,8Z,11Z,14Z)-OH(17)/18:2(9Z,12Z)); PA(20:4(5Z,8Z,11Z,14Z)-OH(17)/18:3(6Z,9Z,12Z)); PA(20:4(5Z,8Z,11Z,14Z)-OH(17)/18:3(9Z,12Z,15Z)); PA(20:4(5Z,8Z,11Z,14Z)-OH(17)/18:4(6Z,9Z,12Z,15Z)); PA(20:4(5Z,8Z,11Z,14Z)-OH(17)/19:0); PA(20:4(5Z,8Z,11Z,14Z)-OH(17)/19:2(10Z,13Z)); PA(20:4(5Z,8Z,11Z,14Z)-OH(17)/20:0); PA(20:4(5Z,8Z,11Z,14Z)-OH(17)/20:1(11Z)); PA(20:4(5Z,8Z,11Z,14Z)-OH(17)/20:2(11Z,14Z)); PA(20:4(5Z,8Z,11Z,14Z)-OH(17)/20:3(5Z,8Z,11Z)); PA(20:4(5Z,8Z,11Z,14Z)-OH(17)/20:3(8Z,11Z,14Z)); PA(20:4(5Z,8Z,11Z,14Z)-OH(17)/20:4(5Z,8Z,11Z,14Z)); PA(20:4(5Z,8Z,11Z,14Z)-OH(17)/20:4(8Z,11Z,14Z,17Z)); PA(20:4(5Z,8Z,11Z,14Z)-OH(17)/20:5(5Z,8Z,11Z,14Z,17Z)); PA(20:4(5Z,8Z,11Z,14Z)-OH(17)/21:0); PA(20:4(5Z,8Z,11Z,14Z)-OH(17)/22:0); PA(20:4(5Z,8Z,11Z,14Z)-OH(17)/22:1(13Z)); PA(20:4(5Z,8Z,11Z,14Z)-OH(17)/22:2(13Z,16Z)); PA(20:4(5Z,8Z,11Z,14Z)-OH(17)/22:4(7Z,10Z,13Z,16Z)); PA(20:4(5Z,8Z,11Z,14Z)-OH(17)/22:5(4Z,7Z,10Z,13Z,16Z)); PA(20:4(5Z,8Z,11Z,14Z)-OH(17)/22:5(7Z,10Z,13Z,16Z,19Z)); PA(20:4(5Z,8Z,11Z,14Z)-OH(17)/22:6(4Z,7Z,10Z,13Z,16Z,19Z)); PA(20:4(5Z,8Z,11Z,14Z)-OH(17)/24:0); PA(20:4(5Z,8Z,11Z,14Z)-OH(17)/24:1(15Z)); PA(20:4(5Z,8Z,11Z,14Z)-OH(17)/2:0); PA(20:4(5Z,8Z,11Z,14Z)-OH(17)/8:0); PA(20:4(5Z,8Z,11Z,14Z)-OH(17)/a-13:0); PA(20:4(5Z,8Z,11Z,14Z)-OH(17)/a-15:0); PA(20:4(5Z,8Z,11Z,14Z)-OH(17)/a-17:0); PA(20:4(5Z,8Z,11Z,14Z)-OH(17)/a-21:0); PA(20:4(5Z,8Z,11Z,14Z)-OH(17)/a-25:0); PA(20:4(5Z,8Z,11Z,14Z)-OH(17)/i-12:0); PA(20:4(5Z,8Z,11Z,14Z)-OH(17)/i-13:0); PA(20:4(5Z,8Z,11Z,14Z)-OH(17)/i-14:0); PA(20:4(5Z,8Z,11Z,14Z)-OH(17)/i-15:0); PA(20:4(5Z,8Z,11Z,14Z)-OH(17)/i-16:0); PA(20:4(5Z,8Z,11Z,14Z)-OH(17)/i-17:0); PA(20:4(5Z,8Z,11Z,14Z)-OH(17)/i-18:0); PA(20:4(5Z,8Z,11Z,14Z)-OH(17)/i-19:0); PA(20:4(5Z,8Z,11Z,14Z)-OH(17)/i-20:0); PA(20:4(5Z,8Z,11Z,14Z)-OH(17)/i-21:0); PA(20:4(5Z,8Z,11Z,14Z)-OH(17)/i-22:0); PA(20:4(5Z,8Z,11Z,14Z)-OH(17)/i-24:0); PA(20:4(5Z,8Z,11Z,14Z)-OH(17)/P-16:0); PA(20:4(5Z,8Z,11Z,14Z)-OH(18R)/10:0); PA(20:4(5Z,8Z,11Z,14Z)-OH(18R)/12:0); PA(20:4(5Z,8Z,11Z,14Z)-OH(18R)/13:0); PA(20:4(5Z,8Z,11Z,14Z)-OH(18R)/14:0); PA(20:4(5Z,8Z,11Z,14Z)-OH(18R)/14:1(9Z)); PA(20:4(5Z,8Z,11Z,14Z)-OH(18R)/15:0); PA(20:4(5Z,8Z,11Z,14Z)-OH(18R)/16:0); PA(20:4(5Z,8Z,11Z,14Z)-OH(18R)/16:1(9Z)); PA(20:4(5Z,8Z,11Z,14Z)-OH(18R)/17:0); PA(20:4(5Z,8Z,11Z,14Z)-OH(18R)/18:0); PA(20:4(5Z,8Z,11Z,14Z)-OH(18R)/18:1(11Z)); PA(20:4(5Z,8Z,11Z,14Z)-OH(18R)/18:1(9Z)); PA(20:4(5Z,8Z,11Z,14Z)-OH(18R)/18:2(9Z,11Z)); PA(20:4(5Z,8Z,11Z,14Z)-OH(18R)/18:2(9Z,12Z)); PA(20:4(5Z,8Z,11Z,14Z)-OH(18R)/18:3(6Z,9Z,12Z)); PA(20:4(5Z,8Z,11Z,14Z)-OH(18R)/18:3(9Z,12Z,15Z)); PA(20:4(5Z,8Z,11Z,14Z)-OH(18R)/18:4(6Z,9Z,12Z,15Z)); PA(20:4(5Z,8Z,11Z,14Z)-OH(18R)/19:0); PA(20:4(5Z,8Z,11Z,14Z)-OH(18R)/19:2(10Z,13Z)); PA(20:4(5Z,8Z,11Z,14Z)-OH(18R)/20:0); PA(20:4(5Z,8Z,11Z,14Z)-OH(18R)/20:1(11Z)); PA(20:4(5Z,8Z,11Z,14Z)-OH(18R)/20:2(11Z,14Z)); PA(20:4(5Z,8Z,11Z,14Z)-OH(18R)/20:3(5Z,8Z,11Z)); PA(20:4(5Z,8Z,11Z,14Z)-OH(18R)/20:3(8Z,11Z,14Z)); PA(20:4(5Z,8Z,11Z,14Z)-OH(18R)/20:4(5Z,8Z,11Z,14Z)); PA(20:4(5Z,8Z,11Z,14Z)-OH(18R)/20:4(8Z,11Z,14Z,17Z)); PA(20:4(5Z,8Z,11Z,14Z)-OH(18R)/20:5(5Z,8Z,11Z,14Z,17Z)); PA(20:4(5Z,8Z,11Z,14Z)-OH(18R)/21:0); PA(20:4(5Z,8Z,11Z,14Z)-OH(18R)/22:0); PA(20:4(5Z,8Z,11Z,14Z)-OH(18R)/22:1(13Z)); PA(20:4(5Z,8Z,11Z,14Z)-OH(18R)/22:2(13Z,16Z)); PA(20:4(5Z,8Z,11Z,14Z)-OH(18R)/22:4(7Z,10Z,13Z,16Z)); PA(20:4(5Z,8Z,11Z,14Z)-OH(18R)/22:5(4Z,7Z,10Z,13Z,16Z)); PA(20:4(5Z,8Z,11Z,14Z)-OH(18R)/22:5(7Z,10Z,13Z,16Z,19Z)); PA(20:4(5Z,8Z,11Z,14Z)-OH(18R)/22:6(4Z,7Z,10Z,13Z,16Z,19Z)); PA(20:4(5Z,8Z,11Z,14Z)-OH(18R)/24:0); PA(20:4(5Z,8Z,11Z,14Z)-OH(18R)/24:1(15Z)); PA(20:4(5Z,8Z,11Z,14Z)-OH(18R)/2:0); PA(20:4(5Z,8Z,11Z,14Z)-OH(18R)/8:0); PA(20:4(5Z,8Z,11Z,14Z)-OH(18R)/a-13:0); PA(20:4(5Z,8Z,11Z,14Z)-OH(18R)/a-15:0); PA(20:4(5Z,8Z,11Z,14Z)-OH(18R)/a-17:0); PA(20:4(5Z,8Z,11Z,14Z)-OH(18R)/a-21:0); PA(20:4(5Z,8Z,11Z,14Z)-OH(18R)/a-25:0); PA(20:4(5Z,8Z,11Z,14Z)-OH(18R)/i-12:0); PA(20:4(5Z,8Z,11Z,14Z)-OH(18R)/i-13:0); PA(20:4(5Z,8Z,11Z,14Z)-OH(18R)/i-14:0); PA(20:4(5Z,8Z,11Z,14Z)-OH(18R)/i-15:0); PA(20:4(5Z,8Z,11Z,14Z)-OH(18R)/i-16:0); PA(20:4(5Z,8Z,11Z,14Z)-OH(18R)/i-17:0); PA(20:4(5Z,8Z,11Z,14Z)-OH(18R)/i-18:0); PA(20:4(5Z,8Z,11Z,14Z)-OH(18R)/i-19:0); PA(20:4(5Z,8Z,11Z,14Z)-OH(18R)/i-20:0); PA(20:4(5Z,8Z,11Z,14Z)-OH(18R)/i-21:0); PA(20:4(5Z,8Z,11Z,14Z)-OH(18R)/i-22:0); PA(20:4(5Z,8Z,11Z,14Z)-OH(18R)/i-24:0); PA(20:4(5Z,8Z,11Z,14Z)-OH(18R)/P-16:0); PA(20:4(5Z,8Z,11Z,14Z)-OH(19S)/10:0); PA(20:4(5Z,8Z,11Z,14Z)-OH(19S)/12:0); PA(20:4(5Z,8Z,11Z,14Z)-OH(19S)/13:0); PA(20:4(5Z,8Z,11Z,14Z)-OH(19S)/14:0); PA(20:4(5Z,8Z,11Z,14Z)-OH(19S)/14:1(9Z)); PA(20:4(5Z,8Z,11Z,14Z)-OH(19S)/15:0); PA(20:4(5Z,8Z,11Z,14Z)-OH(19S)/16:0); PA(20:4(5Z,8Z,11Z,14Z)-OH(19S)/16:1(9Z)); PA(20:4(5Z,8Z,11Z,14Z)-OH(19S)/17:0); PA(20:4(5Z,8Z,11Z,14Z)-OH(19S)/18:0); PA(20:4(5Z,8Z,11Z,14Z)-OH(19S)/18:1(11Z)); PA(20:4(5Z,8Z,11Z,14Z)-OH(19S)/18:1(9Z)); PA(20:4(5Z,8Z,11Z,14Z)-OH(19S)/18:2(9Z,11Z)); PA(20:4(5Z,8Z,11Z,14Z)-OH(19S)/18:2(9Z,12Z)); PA(20:4(5Z,8Z,11Z,14Z)-OH(19S)/18:3(6Z,9Z,12Z)); PA(20:4(5Z,8Z,11Z,14Z)-OH(19S)/18:3(9Z,12Z,15Z)); PA(20:4(5Z,8Z,11Z,14Z)-OH(19S)/18:4(6Z,9Z,12Z,15Z)); PA(20:4(5Z,8Z,11Z,14Z)-OH(19S)/19:0); PA(20:4(5Z,8Z,11Z,14Z)-OH(19S)/19:2(10Z,13Z)); PA(20:4(5Z,8Z,11Z,14Z)-OH(19S)/20:0); PA(20:4(5Z,8Z,11Z,14Z)-OH(19S)/20:1(11Z)); PA(20:4(5Z,8Z,11Z,14Z)-OH(19S)/20:2(11Z,14Z)); PA(20:4(5Z,8Z,11Z,14Z)-OH(19S)/20:3(5Z,8Z,11Z)); PA(20:4(5Z,8Z,11Z,14Z)-OH(19S)/20:3(8Z,11Z,14Z)); PA(20:4(5Z,8Z,11Z,14Z)-OH(19S)/20:4(5Z,8Z,11Z,14Z)); PA(20:4(5Z,8Z,11Z,14Z)-OH(19S)/20:4(8Z,11Z,14Z,17Z)); PA(20:4(5Z,8Z,11Z,14Z)-OH(19S)/20:5(5Z,8Z,11Z,14Z,17Z)); PA(20:4(5Z,8Z,11Z,14Z)-OH(19S)/21:0); PA(20:4(5Z,8Z,11Z,14Z)-OH(19S)/22:0); PA(20:4(5Z,8Z,11Z,14Z)-OH(19S)/22:1(13Z)); PA(20:4(5Z,8Z,11Z,14Z)-OH(19S)/22:2(13Z,16Z)); PA(20:4(5Z,8Z,11Z,14Z)-OH(19S)/22:4(7Z,10Z,13Z,16Z)); PA(20:4(5Z,8Z,11Z,14Z)-OH(19S)/22:5(4Z,7Z,10Z,13Z,16Z)); PA(20:4(5Z,8Z,11Z,14Z)-OH(19S)/22:5(7Z,10Z,13Z,16Z,19Z)); PA(20:4(5Z,8Z,11Z,14Z)-OH(19S)/22:6(4Z,7Z,10Z,13Z,16Z,19Z)); PA(20:4(5Z,8Z,11Z,14Z)-OH(19S)/24:0); PA(20:4(5Z,8Z,11Z,14Z)-OH(19S)/24:1(15Z)); PA(20:4(5Z,8Z,11Z,14Z)-OH(19S)/2:0); PA(20:4(5Z,8Z,11Z,14Z)-OH(19S)/8:0); PA(20:4(5Z,8Z,11Z,14Z)-OH(19S)/a-13:0); PA(20:4(5Z,8Z,11Z,14Z)-OH(19S)/a-15:0); PA(20:4(5Z,8Z,11Z,14Z)-OH(19S)/a-17:0); PA(20:4(5Z,8Z,11Z,14Z)-OH(19S)/a-21:0); PA(20:4(5Z,8Z,11Z,14Z)-OH(19S)/a-25:0); PA(20:4(5Z,8Z,11Z,14Z)-OH(19S)/i-12:0); PA(20:4(5Z,8Z,11Z,14Z)-OH(19S)/i-13:0); PA(20:4(5Z,8Z,11Z,14Z)-OH(19S)/i-14:0); PA(20:4(5Z,8Z,11Z,14Z)-OH(19S)/i-15:0); PA(20:4(5Z,8Z,11Z,14Z)-OH(19S)/i-16:0); PA(20:4(5Z,8Z,11Z,14Z)-OH(19S)/i-17:0); PA(20:4(5Z,8Z,11Z,14Z)-OH(19S)/i-18:0); PA(20:4(5Z,8Z,11Z,14Z)-OH(19S)/i-19:0); PA(20:4(5Z,8Z,11Z,14Z)-OH(19S)/i-20:0); PA(20:4(5Z,8Z,11Z,14Z)-OH(19S)/i-21:0); PA(20:4(5Z,8Z,11Z,14Z)-OH(19S)/i-22:0); PA(20:4(5Z,8Z,11Z,14Z)-OH(19S)/i-24:0); PA(20:4(5Z,8Z,11Z,14Z)-OH(19S)/P-16:0); PA(20:4(5Z,8Z,11Z,14Z)-OH(20)/10:0); PA(20:4(5Z,8Z,11Z,14Z)-OH(20)/12:0); PA(20:4(5Z,8Z,11Z,14Z)-OH(20)/13:0); PA(20:4(5Z,8Z,11Z,14Z)-OH(20)/14:0); PA(20:4(5Z,8Z,11Z,14Z)-OH(20)/14:1(9Z)); PA(20:4(5Z,8Z,11Z,14Z)-OH(20)/15:0); PA(20:4(5Z,8Z,11Z,14Z)-OH(20)/16:0); PA(20:4(5Z,8Z,11Z,14Z)-OH(20)/16:1(9Z)); PA(20:4(5Z,8Z,11Z,14Z)-OH(20)/17:0); PA(20:4(5Z,8Z,11Z,14Z)-OH(20)/18:0); PA(20:4(5Z,8Z,11Z,14Z)-OH(20)/18:1(11Z)); PA(20:4(5Z,8Z,11Z,14Z)-OH(20)/18:1(9Z)); PA(20:4(5Z,8Z,11Z,14Z)-OH(20)/18:2(9Z,11Z)); PA(20:4(5Z,8Z,11Z,14Z)-OH(20)/18:2(9Z,12Z)); PA(20:4(5Z,8Z,11Z,14Z)-OH(20)/18:3(6Z,9Z,12Z)); PA(20:4(5Z,8Z,11Z,14Z)-OH(20)/18:3(9Z,12Z,15Z)); PA(20:4(5Z,8Z,11Z,14Z)-OH(20)/18:4(6Z,9Z,12Z,15Z)); PA(20:4(5Z,8Z,11Z,14Z)-OH(20)/19:0); PA(20:4(5Z,8Z,11Z,14Z)-OH(20)/19:2(10Z,13Z)); PA(20:4(5Z,8Z,11Z,14Z)-OH(20)/20:0); PA(20:4(5Z,8Z,11Z,14Z)-OH(20)/20:1(11Z)); PA(20:4(5Z,8Z,11Z,14Z)-OH(20)/20:2(11Z,14Z)); PA(20:4(5Z,8Z,11Z,14Z)-OH(20)/20:3(5Z,8Z,11Z)); PA(20:4(5Z,8Z,11Z,14Z)-OH(20)/20:3(8Z,11Z,14Z)); PA(20:4(5Z,8Z,11Z,14Z)-OH(20)/20:4(5Z,8Z,11Z,14Z)); PA(20:4(5Z,8Z,11Z,14Z)-OH(20)/20:4(8Z,11Z,14Z,17Z)); PA(20:4(5Z,8Z,11Z,14Z)-OH(20)/20:5(5Z,8Z,11Z,14Z,17Z)); PA(20:4(5Z,8Z,11Z,14Z)-OH(20)/21:0); PA(20:4(5Z,8Z,11Z,14Z)-OH(20)/22:0); PA(20:4(5Z,8Z,11Z,14Z)-OH(20)/22:1(13Z)); PA(20:4(5Z,8Z,11Z,14Z)-OH(20)/22:2(13Z,16Z)); PA(20:4(5Z,8Z,11Z,14Z)-OH(20)/22:4(7Z,10Z,13Z,16Z)); PA(20:4(5Z,8Z,11Z,14Z)-OH(20)/22:5(4Z,7Z,10Z,13Z,16Z)); PA(20:4(5Z,8Z,11Z,14Z)-OH(20)/22:5(7Z,10Z,13Z,16Z,19Z)); PA(20:4(5Z,8Z,11Z,14Z)-OH(20)/22:6(4Z,7Z,10Z,13Z,16Z,19Z)); PA(20:4(5Z,8Z,11Z,14Z)-OH(20)/24:0); PA(20:4(5Z,8Z,11Z,14Z)-OH(20)/24:1(15Z)); PA(20:4(5Z,8Z,11Z,14Z)-OH(20)/2:0); PA(20:4(5Z,8Z,11Z,14Z)-OH(20)/8:0); PA(20:4(5Z,8Z,11Z,14Z)-OH(20)/a-13:0); PA(20:4(5Z,8Z,11Z,14Z)-OH(20)/a-15:0); PA(20:4(5Z,8Z,11Z,14Z)-OH(20)/a-17:0); PA(20:4(5Z,8Z,11Z,14Z)-OH(20)/a-21:0); PA(20:4(5Z,8Z,11Z,14Z)-OH(20)/a-25:0); PA(20:4(5Z,8Z,11Z,14Z)-OH(20)/i-12:0); PA(20:4(5Z,8Z,11Z,14Z)-OH(20)/i-13:0); PA(20:4(5Z,8Z,11Z,14Z)-OH(20)/i-14:0); PA(20:4(5Z,8Z,11Z,14Z)-OH(20)/i-15:0); PA(20:4(5Z,8Z,11Z,14Z)-OH(20)/i-16:0); PA(20:4(5Z,8Z,11Z,14Z)-OH(20)/i-17:0); PA(20:4(5Z,8Z,11Z,14Z)-OH(20)/i-18:0); PA(20:4(5Z,8Z,11Z,14Z)-OH(20)/i-19:0); PA(20:4(5Z,8Z,11Z,14Z)-OH(20)/i-20:0); PA(20:4(5Z,8Z,11Z,14Z)-OH(20)/i-21:0); PA(20:4(5Z,8Z,11Z,14Z)-OH(20)/i-22:0); PA(20:4(5Z,8Z,11Z,14Z)-OH(20)/i-24:0); PA(20:4(5Z,8Z,11Z,14Z)-OH(20)/P-16:0); PA(20:4(5Z,8Z,11Z,14Z)/14:0); PA(20:4(5Z,8Z,11Z,14Z)/14:1(9Z)); PA(20:4(5Z,8Z,11Z,14Z)/15:0); PA(20:4(5Z,8Z,11Z,14Z)/16:0); PA(20:4(5Z,8Z,11Z,14Z)/16:1(9Z)); PA(20:4(5Z,8Z,11Z,14Z)/18:0); PA(20:4(5Z,8Z,11Z,14Z)/18:1(11Z)); PA(20:4(5Z,8Z,11Z,14Z)/18:1(12Z)-2OH(9,10)); PA(20:4(5Z,8Z,11Z,14Z)/18:1(12Z)-O(9S,10R)); PA(20:4(5Z,8Z,11Z,14Z)/18:1(9Z)); PA(20:4(5Z,8Z,11Z,14Z)/18:1(9Z)-O(12,13)); PA(20:4(5Z,8Z,11Z,14Z)/18:2(10E,12Z)+=O(9)); PA(20:4(5Z,8Z,11Z,14Z)/18:2(9Z,11E)+=O(13)); PA(20:4(5Z,8Z,11Z,14Z)/18:2(9Z,12Z)); PA(20:4(5Z,8Z,11Z,14Z)/18:3(10,12,15)-OH(9)); PA(20:4(5Z,8Z,11Z,14Z)/18:3(6Z,9Z,12Z)); PA(20:4(5Z,8Z,11Z,14Z)/18:3(9,11,15)-OH(13)); PA(20:4(5Z,8Z,11Z,14Z)/18:3(9Z,12Z,15Z)); PA(20:4(5Z,8Z,11Z,14Z)/18:4(6Z,9Z,12Z,15Z)); PA(20:4(5Z,8Z,11Z,14Z)/20:0); PA(20:4(5Z,8Z,11Z,14Z)/20:1(11Z)); PA(20:4(5Z,8Z,11Z,14Z)/20:2(11Z,14Z)); PA(20:4(5Z,8Z,11Z,14Z)/20:3(5Z,11Z,14Z)-O(8,9)); PA(20:4(5Z,8Z,11Z,14Z)/20:3(5Z,8Z,11Z)); PA(20:4(5Z,8Z,11Z,14Z)/20:3(5Z,8Z,11Z)-O(14R,15S)); PA(20:4(5Z,8Z,11Z,14Z)/20:3(5Z,8Z,14Z)-O(11S,12R)); PA(20:4(5Z,8Z,11Z,14Z)/20:3(6,8,11)-OH(5)); PA(20:4(5Z,8Z,11Z,14Z)/20:3(8Z,11Z,14Z)); PA(20:4(5Z,8Z,11Z,14Z)/20:3(8Z,11Z,14Z)-2OH(5,6)); PA(20:4(5Z,8Z,11Z,14Z)/20:3(8Z,11Z,14Z)-O(5,6)); PA(20:4(5Z,8Z,11Z,14Z)/20:4(5E,8Z,12Z,14Z)-OH(11R)); PA(20:4(5Z,8Z,11Z,14Z)/20:4(5Z,7E,11Z,14Z)-OH(9)); PA(20:4(5Z,8Z,11Z,14Z)/20:4(5Z,8Z,10E,14Z)-OH(12S)); PA(20:4(5Z,8Z,11Z,14Z)/20:4(5Z,8Z,11Z,13E)+=O(15)); PA(20:4(5Z,8Z,11Z,14Z)/20:4(5Z,8Z,11Z,13E)-OH(15S)); PA(20:4(5Z,8Z,11Z,14Z)/20:4(5Z,8Z,11Z,14Z)); PA(20:4(5Z,8Z,11Z,14Z)/20:4(5Z,8Z,11Z,14Z)-OH(16R)); PA(20:4(5Z,8Z,11Z,14Z)/20:4(5Z,8Z,11Z,14Z)-OH(17)); PA(20:4(5Z,8Z,11Z,14Z)/20:4(5Z,8Z,11Z,14Z)-OH(18R)); PA(20:4(5Z,8Z,11Z,14Z)/20:4(5Z,8Z,11Z,14Z)-OH(19S)); PA(20:4(5Z,8Z,11Z,14Z)/20:4(5Z,8Z,11Z,14Z)-OH(20)); PA(20:4(5Z,8Z,11Z,14Z)/20:4(6E,8Z,11Z,13E)-2OH(5S,15S)); PA(20:4(5Z,8Z,11Z,14Z)/20:4(6E,8Z,11Z,14Z)+=O(5)); PA(20:4(5Z,8Z,11Z,14Z)/20:4(6E,8Z,11Z,14Z)-OH(5S)); PA(20:4(5Z,8Z,11Z,14Z)/20:4(6Z,8E,10E,14Z)-2OH(5S,12R)); PA(20:4(5Z,8Z,11Z,14Z)/20:4(7E,9E,11Z,13E)-3OH(5S,6R,15S)); PA(20:4(5Z,8Z,11Z,14Z)/20:4(8Z,11Z,14Z,17Z))